Path2Models BMID000000141172: Toluene degradation
Organism: Bacillus cereus (strain AH187)
2 reactions and 4 genes.
The model assigns no subsystems; reactions are grouped by the KEGG pathway of their KEGG reaction, so a group may be only a fragment of its pathway. Arrows are two-way because the pipeline did not curate directions.

1. R09226, EC 3.1.1.-, 3.1.1.24
   H2O + 4-methyl-3-oxoadipate-enol-lactone <-> H(+) + 4-methyl-3-oxoadipate  (intracellular)
   Genes: MetaCyc_GHXM_3261_MONOMER

2. R05599, EC 4.2.1.-
   H2O + (E)-2-benzylidenesuccinyl-CoA(5-) <-> 2-carboxymethyl-3-hydroxyphenylpropionyl-CoA  (intracellular)
   Genes: MetaCyc_GHXM_1035_MONOMER or MetaCyc_GHXM_2559_MONOMER or MetaCyc_GHXM_4584_MONOMER

Genes: MetaCyc_GHXM_3261_MONOMER, MetaCyc_GHXM_1035_MONOMER, MetaCyc_GHXM_2559_MONOMER, MetaCyc_GHXM_4584_MONOMER